1261061.4 (emmamglass/bacterialvaginosis_interactions): Butanoate metabolism
Organism: Gardnerella pickettii JCP7719
4 reactions and 3 genes.
The model file names no subsystems; reactions are grouped by the subsystem or pathway that their identifiers have in BiGG, VMH, KEGG or MetaCyc, so a group may be only a fragment of its pathway.
Identifiers like gvh:HMPREF9231_0570 are KEGG genes, often of other species, which seem to stand in for this genome's matching genes.

reaction | equation | compartment | EC | gene rule | PMID
4-Hydroxybutanoate:NAD+ oxidoreductase | 4-Oxobutanoate + NADH + H+ ⇌ 4-Hydroxybutanoate + NAD | cytosol | 1.1.1.61, 1.2.1.16 | gvh:HMPREF9231_0570 | -
rxn02527 | Butanal + NADH + H+ ⇌ n-Butanol + NAD | cytosol | 1.1.1.- | asx:CDL62_16360 | -
ENZRXN-201-RXN | NADPH + H+ + Butanal ⇌ NADP + n-Butanol | cytosol | 1.1.1.- | asx:CDL62_16360 | -
butanal dehydrogenase | NAD + CoA + Butanal ⇌ NADH + H+ + Butyryl-CoA | cytosol | 1.2.1.10, 1.2.1.57, 1.2.1.87 | gvh:HMPREF9231_0240 | -